One subsystem of iAZ900 (updated from PMID: 21190580 with breaking some cycles) (auz107/DS_Lab), a genome-scale metabolic model of Saccharomyces cerevisiae S288C: 4 reactions and 6 genes.

- chorismate + L Glutamine → Anthranilate + L Glutamate + H + Pyruvate in the cytosol. anthranilate synthase (EC 4.1.3.27), encoded by TRP2 [YER090W] and TRP3 [YKL211C].
- ATP + L Glutamate + Ammonium → ADP + L Glutamine + H + Phosphate in the cytosol. glutamine synthetase (EC 6.3.1.2), encoded by GLN1 [YPR035W].
- D Fructose 6 phosphate + L Glutamine → D Glucosamine 6 phosphate + L Glutamate in the cytosol. glutamine fructose 6 phosphate transaminase (EC 2.6.1.16), encoded by YMR085W or GFA1 [YKL104C] or YMR084W.
- L Glutamine + H2O → L Glutamate + Ammonium in the cytosol. glutaminase (EC 3.5.1.2), no gene assigned.

Subsystem: Glutamine Metabolism